Pathway: Steroid degradation - Oceanimonas sp. AH20CE76
KEGG pathway ocj00984
Organism: Oceanimonas sp. AH20CE76 (Prokaryotes > Bacteria > other Gammaproteobacteria > Oceanimonas)
The steps and any description are KEGG's general ones. This genome's genes are matched to them by orthology.
Only part of this genome's gene assignments is listed here.
Class: Metabolism > Xenobiotics biodegradation and metabolism

[Reactions]
  3-[(3aS,4S,5R,7aS)-5-Hydroxy-7a-methyl-1-oxooctahydro-1H-inden-4-yl]-3-oxopropanoyl-CoA => Acetyl-CoA + (3aS,4S,5R,7aS)-5-Hydroxy-7a-methyl-1-oxooctahydro-1H-indene-4-carboxyl-CoA. 3-[(3aS,4S,5R,7aS)-5-Hydroxy-7a-methyl-1-oxooctahydro-1H-inden-4-yl]-3-oxopropanoyl-CoA + CoA <=> (3aS,4S,5R,7aS)-5-Hydroxy-7a-methyl-1-oxooctahydro-1H-indene-4-carboxyl-CoA + Acetyl-CoA (R13479, EC 2.3.1.16). Catalysed by acetyl-CoA acyltransferase: fadI (N2M06_09305), fadA (N2M06_15720).
  9-Carboxy-6-methyl-3,7-dioxononanoyl-CoA => Acetyl-CoA + 7-Carboxy-4-methyl-5-oxoheptanoyl-CoA. 9-Carboxy-6-methyl-3,7-dioxononanoyl-CoA + CoA <=> 7-Carboxy-4-methyl-5-oxoheptanoyl-CoA + Acetyl-CoA (R13483, EC 2.3.1.16). Catalysed by acetyl-CoA acyltransferase: fadI, fadA.
  3,24-Dioxocholest-4-en-26-oyl-CoA => Propanoyl-CoA + 3-Oxochol-4-en-24-oyl-CoA. 3,24-Dioxocholest-4-en-26-oyl-CoA + CoA <=> 3-Oxochol-4-en-24-oyl-CoA + Propanoyl-CoA (R13467, EC 2.3.1.16). Catalysed by acetyl-CoA acyltransferase: fadI, fadA.
  3,22-Dioxochol-4-en-24-oyl-CoA => Acetyl-CoA + 3-Oxopregnene-20-carboxyl-CoA. 3,22-Dioxochol-4-en-24-oyl-CoA + CoA <=> 3-Oxopregnene-20-carboxyl-CoA + Acetyl-CoA (R13471, EC 2.3.1.16). Catalysed by acetyl-CoA acyltransferase: fadI, fadA.
